AGORA2 Salmonella enterica subsp enterica serovar Enteritidis str SE15 1: Nucleotide salvage pathway
Organism: Salmonella enterica subsp enterica serovar Enteritidis str SE15 1
4 reactions and 6 genes.

1. Adenine Phosphoribosyltransferase (ADPT), EC 2.4.2.7, 2.4.2.8
   Adenine + 5-Phospho-alpha-D-ribose 1-diphosphate → AMP + Diphosphate  (cytosol)
   Genes: SEEE151_RS35680 or WP_000127350.1

2. Guanine Phosphoribosyltransferase (GUAPRT), EC 2.4.2.22, 2.4.2.7, 2.4.2.8
   Guanine + 5-Phospho-alpha-D-ribose 1-diphosphate → GMP + Diphosphate  (cytosol)
   Genes: SEEE151_RS30405 or SEEE151_RS34870

3. Hypoxanthine Phosphoribosyltransferase (Hypoxanthine) (HXPRT), EC 2.4.2.8
   Hypoxanthine + 5-Phospho-alpha-D-ribose 1-diphosphate → IMP + Diphosphate  (cytosol)
   Genes: SEEE151_RS30405

4. uracil phosphoribosyltransferase (UPPRT), EC 2.4.2.9
   5-Phospho-alpha-D-ribose 1-diphosphate + uracil → Diphosphate + UMP  (cytosol)
   Genes: unknown gene and (WP_000706208.1 or SEEE151_RS36660)